Ribosome - Salmonella enterica subsp. enterica serovar Agona 24249
KEGG pathway sens03010
Organism: Salmonella enterica subsp. enterica serovar Agona 24249 (Prokaryotes > Bacteria > Enterobacteria > Salmonella)
Genes are placed on KEGG's reference pathway by orthology. The organism may not use every step.
Class: Genetic Information Processing > Translation

[Genes]
* Q786_01305: 16S ribosomal RNA [K01977]
* Q786_12900: 16S ribosomal RNA [K01977]
* Q786_16570: 16S ribosomal RNA [K01977]
* Q786_19065: 16S ribosomal RNA [K01977]
* Q786_19550: 16S ribosomal RNA [K01977]
* Q786_20255: 16S ribosomal RNA [K01977]
* Q786_20460: 16S ribosomal RNA [K01977]
* Q786_01320: 23S ribosomal RNA [K01980]
* Q786_12890: 23S ribosomal RNA [K01980]
* Q786_16560: 23S ribosomal RNA [K01980]
* Q786_19075: 23S ribosomal RNA [K01980]
* Q786_19565: 23S ribosomal RNA [K01980]
* Q786_20270: 23S ribosomal RNA [K01980]
* Q786_20470: 23S ribosomal RNA [K01980]
* Q786_01325: 5S ribosomal RNA [K01985]
* Q786_12885: 5S ribosomal RNA [K01985]
* Q786_16545: 5S ribosomal RNA [K01985]
* Q786_16555: 5S ribosomal RNA [K01985]
* Q786_19080: 5S ribosomal RNA [K01985]
* Q786_19570: 5S ribosomal RNA [K01985]
* Q786_20275: 5S ribosomal RNA [K01985]
* Q786_20475: 5S ribosomal RNA [K01985]
* rpsA (Q786_04580): 30S ribosomal protein S1 [K02945]
* Q786_01140: 30S ribosomal protein S2 [K02967]
* Q786_16740: 30S ribosomal protein S3 [K02982]
* Q786_16655: 30S ribosomal protein S4 [K02986]
* Q786_16685: 30S ribosomal protein S5 [K02988]
* rpsF (Q786_21630): 30S ribosomal protein S6 [K02990]
* Q786_16805: 30S ribosomal protein S7 [K02992]
* Q786_16700: 30S ribosomal protein S8 [K02994]
* Q786_16305: 30S ribosomal protein S9 [K02996]
* rpsJ (Q786_16775): 30S ribosomal protein S10 [K02946]
* Q786_16660: 30S ribosomal protein S11 [K02948]
* Q786_16810: 30S ribosomal protein S12 [K02950]
* Q786_16665: 30S ribosomal protein S13 [K02952]
* rpsN (Q786_16705): 30S ribosomal protein S14 [K02954]
* Q786_15995: 30S ribosomal protein S15 [K02956]
* Q786_12975: 30S ribosomal protein S16 [K02959]
* Q786_16725: 30S ribosomal protein S17 [K02961]
* rpsR (Q786_21640): 30S ribosomal protein S18 [K02963]
* rpsS (Q786_16750): 30S ribosomal protein S19 [K02965]
* rpsT (Q786_00215): 30S ribosomal protein S20 [K02968]
* rpsU (Q786_15650): 30S ribosomal protein S21 [K02970]
* Q786_20335: 50S ribosomal protein L1 [K02863]
* Q786_16755: 50S ribosomal protein L2 [K02886]
* Q786_16770: 50S ribosomal protein L3 [K02906]
* rplD (Q786_16765): 50S ribosomal protein L4 [K02926]
* Q786_16710: 50S ribosomal protein L5 [K02931]
* Q786_16695: 50S ribosomal protein L6 [K02933]
* rplI (Q786_21645): 50S ribosomal protein L9 [K02939]
* rplJ (Q786_20340): 50S ribosomal protein L10 [K02864]
* Q786_20330: 50S ribosomal protein L11 [K02867]
* Q786_20345: 50S ribosomal protein L7/L12 [K02935]
* Q786_16310: 50S ribosomal protein L13 [K02871]
* Q786_16720: 50S ribosomal protein L14 [K02874]
* Q786_16675: 50S ribosomal protein L15 [K02876]
* Q786_16735: 50S ribosomal protein L16 [K02878]
* rplQ (Q786_16645): 50S ribosomal protein L17 [K02879]
* Q786_16690: 50S ribosomal protein L18 [K02881]
* Q786_12960: 50S ribosomal protein L19 [K02884]
* rplT (Q786_08575): 50S ribosomal protein L20 [K02887]
* rplU (Q786_16105): 50S ribosomal protein L21 [K02888]
* Q786_16745: 50S ribosomal protein L22 [K02890]
* rplW (Q786_16760): 50S ribosomal protein L23 [K02892]
* rplX (Q786_16715): 50S ribosomal protein L24 [K02895]
* Q786_11035: 50S ribosomal protein L25 [K02897]
* rpmA (Q786_16100): 50S ribosomal protein L27 [K02899]
* rpmB (Q786_18230): 50S ribosomal protein L28 [K02902]
* Q786_16730: 50S ribosomal protein L29 [K02904]
* rpmD (Q786_16680): 50S ribosomal protein L30 [K02907]
* Q786_02310: 50S ribosomal protein L31 [K02909]
* Q786_20110: 50S ribosomal protein L31 [K02909]
* rpmF (Q786_09305): 50S ribosomal protein L32 [K02911]
* rpmG (Q786_18225): 50S ribosomal protein L33 [K02913]
* Q786_08580: 50S ribosomal protein L35 [K02916]
* rpmJ (Q786_02315): 50S ribosomal protein L36 [K02919]
